Base excision repair - Endosymbiont of Bathymodiolus septemdierum
KEGG pathway ebh03410
Organism: Endosymbiont of Bathymodiolus septemdierum (Prokaryotes > Bacteria > other Gammaproteobacteria > unclassified Gammaproteobacteria)
Genes are placed on KEGG's reference pathway by orthology. The organism may not use every step.
Class: Genetic Information Processing > Replication and repair

Genes:
  xthA (BSEPE_0147): exodeoxyribonuclease III [K01142; EC 3.1.11.2]
  ligA (BSEPE_0403): DNA ligase (NAD+) [K01972; EC 6.5.1.2]
  polA (BSEPE_0111): DNA polymerase I [K02335; EC 2.7.7.7]
  mutY (BSEPE_0023): A/G-specific adenine glycosylase [K03575; EC 3.2.2.31]
  ung (BSEPE_0453): uracil-DNA glycosylase [K03648; EC 3.2.2.27]
  recJ (BSEPE_0518): single-stranded-DNA-specific exonuclease [K07462; EC 3.1.-.-]
  mutM (BSEPE_0647): formamidopyrimidine-DNA glycosylase [K10563; EC 3.2.2.23, 4.2.99.18]
  nth (BSEPE_0187): endonuclease III [K10773; EC 3.2.2.-, 4.2.99.18]
